# Biosynthesis of secondary metabolites - Leptopilina boulardi (part 2 of 2)
KEGG pathway lbd01110
Organism: Leptopilina boulardi (Eukaryotes > Animals > Insects > Hymenoptera)
Projected from a reference pathway through KEGG orthologs, so not all of it need apply to this organism.
Only part of this genome's gene assignments is listed here.

Further reactions
* Phosphatidate <=> 1-Acyl-sn-glycerol 3-phosphate. Phosphatidate + CoA <=> 1-Acyl-sn-glycerol 3-phosphate + Acyl-CoA (R02241, EC 2.3.1.51). Catalysed by lysophosphatidate acyltransferase: Agpat1 (127280114); lysocardiolipin and lysophospholipid acyltransferase: 127285947; lysophosphatidic acid acyltransferase / lysophosphatidylinositol acyltransferase: 127277530.
* 1,2-Diacyl-sn-glycerol <=> Phosphatidate. ATP + 1,2-Diacyl-sn-glycerol <=> ADP + Phosphatidate (R02240, EC 2.7.1.107). Catalysed by diacylglycerol kinase (ATP): rdgA (127280597), Dgk (127282749).
* Links Triacylglycerol and 1,2-Diacyl-sn-glycerol. Triacylglycerol + CoA <=> 1,2-Diacyl-sn-glycerol + Acyl-CoA (R02251, EC 2.3.1.20). Catalysed by diacylglycerol O-acyltransferase 1: mdy (127279746).
* Phosphatidylcholine <=> (9Z,12Z,15Z)-Octadecatrienoic acid. Phosphatidylcholine + H2O <=> 1-Acyl-sn-glycero-3-phosphocholine + (9Z,12Z,15Z)-Octadecatrienoic acid (R07859, EC 3.1.1.4). Catalysed by secretory phospholipase A2: 127280480, 127287595, 127289117, GXIVsPLA2 (127289709), Pla2 (127290556); calcium-independent phospholipase A2: iPLA2-VIA (127287868).
* Phosphatidylethanolamine <=> 1,2-Diacyl-sn-glycerol. Phosphatidylethanolamine + H2O <=> 1,2-Diacyl-sn-glycerol + Ethanolamine phosphate (R02052, EC 3.1.4.62). Catalysed by sphingomyelin synthase / ceramide phosphoethanolamine synthase / phosphatidylethanolamine phospholipase C: 127289467; ceramide phosphoethanolamine synthase / phosphatidylethanolamine phospholipase C: SMSr (127285052).
* ADP <=> ATP. ATP + NDP <=> ADP + Nucleoside triphosphate (R00331, EC 2.7.4.6). Catalysed by nucleoside-diphosphate kinase: nmdyn-D7 (127276814).
* L-Ornithine <=> L-Glutamate 5-semialdehyde. L-Ornithine + 2-Oxoglutarate <=> L-Glutamate 5-semialdehyde + L-Glutamate (R00667, EC 2.6.1.13). Catalysed by ornithine--oxo-acid transaminase: 127287876, Oat (127289739).
* L-Glutamate 5-semialdehyde <=> L-Glutamyl 5-phosphate. L-Glutamate 5-semialdehyde + Orthophosphate + NADP+ <=> L-Glutamyl 5-phosphate + NADPH + H+ (R03313, EC 1.2.1.41). Catalysed by delta-1-pyrroline-5-carboxylate synthetase: P5CS.
* S-Adenosylmethioninamine + Putrescine <=> Spermidine. S-Adenosylmethioninamine + Putrescine <=> 5'-Methylthioadenosine + Spermidine (R01920, EC 2.5.1.16). Catalysed by spermidine synthase: SpdS (127287668).
* sn-Glycerol 3-phosphate <=> Glycerone phosphate. sn-Glycerol 3-phosphate + NAD+ <=> Glycerone phosphate + NADH + H+ (R00842, EC 1.1.1.8). Catalysed by glycerol-3-phosphate dehydrogenase (NAD+): Gpdh1 (127283862), 127283863.
* sn-Glycerol 3-phosphate <=> Glycerone phosphate. sn-Glycerol 3-phosphate + FAD <=> Glycerone phosphate + FADH2 (R00848, EC 1.1.5.3). Catalysed by glycerol-3-phosphate dehydrogenase: Gpo1 (127279672).
* sn-Glycerol 3-phosphate <=> 1-Acyl-sn-glycerol 3-phosphate. sn-Glycerol 3-phosphate + Acyl-CoA <=> 1-Acyl-sn-glycerol 3-phosphate + CoA (R00851, EC 2.3.1.15). Catalysed by glycerol-3-phosphate O-acyltransferase 1/2: mino (127282617); glycerol-3-phosphate O-acyltransferase 3/4: Gpat4 (127290731).
* D-Ribulose 5-phosphate <=> D-Xylulose 5-phosphate (R01529, EC 5.1.3.1). Catalysed by ribulose-phosphate 3-epimerase: Rpe (127282648).
* 4-Hydroxy-3-polyprenylbenzoate <=> 3,4-Dihydroxy-5-polyprenylbenzoate. 4-Hydroxy-3-polyprenylbenzoate + 2 Reduced [2Fe-2S] ferredoxin + Oxygen + 2 H+ <=> 3,4-Dihydroxy-5-polyprenylbenzoate + 2 Oxidized [2Fe-2S] ferredoxin + H2O (R08770, EC 1.14.15.45). Catalysed by 4-hydroxy-3-polyprenylbenzoate 5-hydroxylase / 2-methoxy-6-polyprenylphenol 4-hydroxylase: Coq6 (127276685).
* 3,4-Dihydroxy-5-polyprenylbenzoate <=> 3-Methoxy-4-hydroxy-5-polyprenylbenzoate. 3,4-Dihydroxy-5-polyprenylbenzoate + S-Adenosyl-L-methionine <=> 3-Methoxy-4-hydroxy-5-polyprenylbenzoate + S-Adenosyl-L-homocysteine (R08771, EC 2.1.1.114). Catalysed by polyprenyldihydroxybenzoate methyltransferase / 3-demethylubiquinol 3-O-methyltransferase: Coq3 (127279306).
* 2-Polyprenyl-6-methoxyphenol <=> 2-Polyprenyl-6-methoxy-1,4-benzoquinone. 2-Polyprenyl-6-methoxyphenol + Oxygen <=> 2-Polyprenyl-6-methoxy-1,4-benzoquinone + H2O (R08773, EC 1.14.13.-). Catalysed by 4-hydroxy-3-polyprenylbenzoate 5-hydroxylase / 2-methoxy-6-polyprenylphenol 4-hydroxylase: Coq6.
* 2-Polyprenyl-6-methoxy-1,4-benzoquinone <=> 2-Polyprenyl-3-methyl-6-methoxy-1,4-benzoquinone. 2-Polyprenyl-6-methoxy-1,4-benzoquinone + S-Adenosyl-L-methionine <=> 2-Polyprenyl-3-methyl-6-methoxy-1,4-benzoquinone + S-Adenosyl-L-homocysteine (R08774). Catalysed by 2-methoxy-6-polyprenyl-1,4-benzoquinol methylase: Coq5.
* 2-Polyprenyl-3-methyl-6-methoxy-1,4-benzoquinone <=> 2-Polyprenyl-3-methyl-5-hydroxy-6-methoxy-1,4-benzoquinone. 2-Polyprenyl-3-methyl-6-methoxy-1,4-benzoquinone + Reduced acceptor + Oxygen <=> 2-Polyprenyl-3-methyl-5-hydroxy-6-methoxy-1,4-benzoquinone + Acceptor + H2O (R08775, EC 1.14.13.-). Catalysed by 3-demethoxyubiquinol 3-hydroxylase: Coq7.
* 2-Polyprenyl-3-methyl-5-hydroxy-6-methoxy-1,4-benzoquinone <=> Ubiquinone. 2-Polyprenyl-3-methyl-5-hydroxy-6-methoxy-1,4-benzoquinone + S-Adenosyl-L-methionine <=> Ubiquinone + S-Adenosyl-L-homocysteine (R08781, EC 2.1.1.64). Catalysed by polyprenyldihydroxybenzoate methyltransferase / 3-demethylubiquinol 3-O-methyltransferase: Coq3.
* 2-Polyprenyl-3-methyl-6-methoxy-1,4-benzoquinone <=> 2-Polyprenyl-3-methyl-5-hydroxy-6-methoxy-1,4-benzoquinone. 2-Polyprenyl-3-methyl-6-methoxy-1,4-benzoquinone + NADH + Oxygen <=> 2-Polyprenyl-3-methyl-5-hydroxy-6-methoxy-1,4-benzoquinone + NAD+ + H2O (R13408, EC 1.14.13.253). Catalysed by 3-demethoxyubiquinone 3-hydroxylase (NADH): Coq7.
* D-Fructose 6-phosphate <=> D-Fructose 1,6-bisphosphate. ATP + D-Fructose 6-phosphate <=> ADP + D-Fructose 1,6-bisphosphate (R00756, EC 2.7.1.11). Catalysed by 6-phosphofructokinase 1: Pfk (127283173).
* D-Fructose 1,6-bisphosphate <=> Glycerone phosphate + D-Glyceraldehyde 3-phosphate (R01068, EC 4.1.2.13). Catalysed by fructose-bisphosphate aldolase, class I: 127280519, 127280520.
* D-Glyceraldehyde 3-phosphate <=> Glycerone phosphate (R01015, EC 5.3.1.1). Catalysed by triosephosphate isomerase (TIM): Tpi (127282296).
* D-Glyceraldehyde 3-phosphate + D-Fructose 6-phosphate <=> D-Erythrose 4-phosphate + D-Xylulose 5-phosphate. D-Fructose 6-phosphate + D-Glyceraldehyde 3-phosphate <=> D-Erythrose 4-phosphate + D-Xylulose 5-phosphate (R01067, EC 2.2.1.1). Catalysed by transketolase: 127285477.
* D-Glyceraldehyde 3-phosphate + Sedoheptulose 7-phosphate <=> D-Xylulose 5-phosphate + D-Ribose 5-phosphate. Sedoheptulose 7-phosphate + D-Glyceraldehyde 3-phosphate <=> D-Ribose 5-phosphate + D-Xylulose 5-phosphate (R01641, EC 2.2.1.1). Catalysed by transketolase: 127285477.
* D-Ribose 5-phosphate <=> 5-Phospho-alpha-D-ribose 1-diphosphate. ATP + D-Ribose 5-phosphate <=> AMP + 5-Phospho-alpha-D-ribose 1-diphosphate (R01049, EC 2.7.6.1). Catalysed by ribose-phosphate pyrophosphokinase: Prps (127282881).
* D-Ribose 5-phosphate <=> D-Ribulose 5-phosphate (R01056, EC 5.3.1.6). Catalysed by ribose 5-phosphate isomerase A: Rpi (127288565).
* D-Glyceraldehyde 3-phosphate + Sedoheptulose 7-phosphate <=> D-Erythrose 4-phosphate + D-Fructose 6-phosphate. Sedoheptulose 7-phosphate + D-Glyceraldehyde 3-phosphate <=> D-Erythrose 4-phosphate + D-Fructose 6-phosphate (R08575, EC 2.2.1.2). Catalysed by transaldolase: Taldo (127281197).
* D-Fructose 6-phosphate <=> D-Fructose 1,6-bisphosphate. D-Fructose 1,6-bisphosphate + H2O <=> D-Fructose 6-phosphate + Orthophosphate (R00762, EC 3.1.3.11). Catalysed by fructose-1,6-bisphosphatase I: fbp (127278894).
* L-2-Aminoadipate <=> 2-Oxoadipate. L-2-Aminoadipate + 2-Oxoglutarate <=> 2-Oxoadipate + L-Glutamate (R01939, EC 2.6.1.39). Catalysed by kynurenine/2-aminoadipate aminotransferase: 127280627, 127290503.
* 2-Oxoadipate <=> Glutaryl-CoA. 2-Oxoadipate + CoA + NAD+ <=> Glutaryl-CoA + CO2 + NADH + H+ (R01933, EC 1.2.1.-). Catalysed by dihydrolipoyl dehydrogenase: 127288711; 2-oxoglutarate dehydrogenase E2 component (dihydrolipoamide succinyltransferase): 127284989; 2-oxoadipate dehydrogenase E1 component: 127291263.
* Glutaryl-CoA <=> Crotonoyl-CoA. Glutaryl-CoA + Electron-transferring flavoprotein <=> Crotonoyl-CoA + Reduced electron-transferring flavoprotein + CO2 (R02488, EC 1.3.8.6). Catalysed by glutaryl-CoA dehydrogenase: 127283487.
* L-2-Aminoadipate 6-semialdehyde <=> N6-(L-1,3-Dicarboxypropyl)-L-lysine. N6-(L-1,3-Dicarboxypropyl)-L-lysine + NAD+ + H2O <=> L-Glutamate + L-2-Aminoadipate 6-semialdehyde + NADH + H+ (R02313, EC 1.5.1.9). Catalysed by alpha-aminoadipic semialdehyde synthase: LKRSDH (127278803).
* N6-(L-1,3-Dicarboxypropyl)-L-lysine <=> L-Lysine. N6-(L-1,3-Dicarboxypropyl)-L-lysine + NADP+ + H2O <=> L-Lysine + 2-Oxoglutarate + NADPH + H+ (R00716, EC 1.5.1.8). Catalysed by alpha-aminoadipic semialdehyde synthase: LKRSDH.
* L-2-Aminoadipate <=> L-2-Aminoadipate 6-semialdehyde. L-2-Aminoadipate 6-semialdehyde + NAD+ + H2O <=> L-2-Aminoadipate + NADH + H+ (R03102, EC 1.2.1.31). Catalysed by aldehyde dehydrogenase family 7 member A1: Aldh7A1.
* L-2-Aminoadipate <=> L-2-Aminoadipate 6-semialdehyde. L-2-Aminoadipate 6-semialdehyde + NADP+ + H2O <=> L-2-Aminoadipate + NADPH + H+ (R03103, EC 1.2.1.31). Catalysed by aldehyde dehydrogenase family 7 member A1: Aldh7A1.
* Cephalosporin C <=> (7R)-7-(5-Carboxy-5-oxopentanoyl)aminocephalosporinate. Cephalosporin C + H2O + Oxygen <=> (7R)-7-(5-Carboxy-5-oxopentanoyl)aminocephalosporinate + Ammonia + Hydrogen peroxide (R07400, EC 1.4.3.3). Catalysed by D-amino-acid oxidase: Daao2 (127282076).
* S-Adenosyl-L-methionine <=> S-Adenosylmethioninamine. S-Adenosyl-L-methionine + H+ <=> S-Adenosylmethioninamine + CO2 (R00178, EC 4.1.1.50). Catalysed by S-adenosylmethionine decarboxylase: SamDC (127289495).
* L-Arginine <=> L-Citrulline. 2 L-Arginine + 4 Oxygen + 3 NADPH + 3 H+ <=> 2 Nitric oxide + 2 L-Citrulline + 3 NADP+ + 4 H2O (R00557, EC 1.14.13.39). Catalysed by nitric-oxide synthase, brain: Nos (127290046).
* Isocitrate <=> Oxalosuccinate. Isocitrate + NADP+ <=> Oxalosuccinate + NADPH + H+ (R01899, EC 1.1.1.42). Catalysed by isocitrate dehydrogenase: Idh (127279674).
* Oxalosuccinate <=> 2-Oxoglutarate. Oxalosuccinate <=> 2-Oxoglutarate + CO2 (R00268, EC 1.1.1.42). Catalysed by isocitrate dehydrogenase: Idh.
* (S)-Malate <=> Fumarate. (S)-Malate <=> Fumarate + H2O (R01082, EC 4.2.1.2). Catalysed by fumarate hydratase, class II: 127291381.
* D-Glucose 1-phosphate <=> alpha-D-Glucose 6-phosphate (R00959, EC 5.4.2.2). Catalysed by phosphoglucomutase: Pgm1 (127289875); phosphoglucomutase / phosphopentomutase: Pgm2a (127277728).
* alpha-D-Glucose 6-phosphate <=> beta-D-Glucose 6-phosphate (R02739, EC 5.1.3.15, 5.3.1.9). Catalysed by glucose-6-phosphate 1-epimerase: 127290662; glucose-6-phosphate isomerase: Pgi (127283978).
* beta-D-Glucose 6-phosphate <=> D-Glucono-1,5-lactone 6-phosphate. beta-D-Glucose 6-phosphate + NADP+ <=> D-Glucono-1,5-lactone 6-phosphate + NADPH + H+ (R02736, EC 1.1.1.363, 1.1.1.49). Catalysed by glucose-6-phosphate 1-dehydrogenase: Zw (127282020).
* D-Glucono-1,5-lactone 6-phosphate <=> 6-Phospho-D-gluconate. D-Glucono-1,5-lactone 6-phosphate + H2O <=> 6-Phospho-D-gluconate (R02035, EC 3.1.1.31). Catalysed by 6-phosphogluconolactonase: Pgls (127282665).
* 6-Phospho-D-gluconate <=> D-Ribulose 5-phosphate. 6-Phospho-D-gluconate + NADP+ <=> D-Ribulose 5-phosphate + CO2 + NADPH + H+ (R01528, EC 1.1.1.44). Catalysed by 6-phosphogluconate dehydrogenase: Pgd (127282826).
* 6-Phospho-D-gluconate <=> D-Ribulose 5-phosphate. 6-Phospho-D-gluconate + NAD+ <=> D-Ribulose 5-phosphate + CO2 + NADH + H+ (R10221, EC 1.1.1.343). Catalysed by 6-phosphogluconate dehydrogenase: Pgd.
* beta-D-Glucose 6-phosphate <=> D-Glucono-1,5-lactone 6-phosphate. beta-D-Glucose 6-phosphate + NAD+ <=> D-Glucono-1,5-lactone 6-phosphate + NADH + H+ (R10907, EC 1.1.1.363). Catalysed by glucose-6-phosphate 1-dehydrogenase: Zw.
* alpha-D-Glucose 6-phosphate <=> beta-D-Fructose 6-phosphate (R02740, EC 5.3.1.9). Catalysed by glucose-6-phosphate isomerase: Pgi.
* alpha-D-Glucose 6-phosphate <=> D-Fructose 6-phosphate (R13199, EC 5.3.1.9). Catalysed by glucose-6-phosphate isomerase: Pgi.
* D-Glucose 1-phosphate <=> D-Glucose 6-phosphate (R08639, EC 5.4.2.2). Catalysed by phosphoglucomutase: Pgm1.
* D-Glucose 6-phosphate <=> D-Glucose. ATP + D-Glucose <=> ADP + D-Glucose 6-phosphate (R00299, EC 2.7.1.1). Catalysed by hexokinase: 127286325.
* D-Glucose 6-phosphate <=> D-Fructose 6-phosphate (R00771, EC 5.3.1.9). Catalysed by glucose-6-phosphate isomerase: Pgi.
* D-Glucose 6-phosphate <=> 1D-myo-Inositol 3-phosphate (R07324, EC 5.5.1.4). Catalysed by myo-inositol-1-phosphate synthase: Inos (127289671).
* Starch <=> D-Glucose 1-phosphate. Starch + Orthophosphate <=> Amylose + D-Glucose 1-phosphate (R02111, EC 2.4.1.1). Catalysed by glycogen phosphorylase: Glyp (127281695); glycogen debranching enzyme: 127282344.
* Starch <=> Maltose + Dextrin. Starch <=> Dextrin + Maltose (R02112, EC 3.2.1.1). Catalysed by alpha-amylase: 127276576.
* Maltodextrin <=> Maltose. Maltodextrin + H2O <=> Maltose (R11262, EC 3.2.1.1). Catalysed by alpha-amylase: 127276576.
* Succinate <=> Succinyl-CoA. GTP + Succinate + CoA <=> GDP + Orthophosphate + Succinyl-CoA (R00432, EC 6.2.1.4). Catalysed by succinyl-CoA synthetase alpha subunit: Scsalpha1 (127289405); succinyl-CoA synthetase beta subunit: ScsbetaA (127279894).
* Succinate <=> Succinyl-CoA. ITP + Succinate + CoA <=> IDP + Orthophosphate + Succinyl-CoA (R00727, EC 6.2.1.4). Catalysed by succinyl-CoA synthetase alpha subunit: Scsalpha1; succinyl-CoA synthetase beta subunit: ScsbetaA.
* Succinate <=> Fumarate. Quinone + Succinate <=> Hydroquinone + Fumarate (R02164, EC 1.3.5.1). Catalysed by succinate dehydrogenase (ubiquinone) flavoprotein subunit: SdhA (127284142); succinate dehydrogenase (ubiquinone) cytochrome b560 subunit: 127279211.
* L-Threonine <=> Glycine. L-Threonine <=> Glycine + Acetaldehyde (R00751, EC 4.1.2.48). Catalysed by threonine aldolase: 127288020.
* L-Threonine <=> 2-Oxobutanoate. L-Threonine <=> 2-Oxobutanoate + Ammonia (R00996, EC 4.3.1.19). Catalysed by threonine dehydratase: Srr.
* Fe-coproporphyrin III <=> Coproporphyrin III. Fe-coproporphyrin III + 2 H+ <=> Coproporphyrin III + Fe2+ (R11329, EC 4.99.1.9). Catalysed by protoporphyrin/coproporphyrin ferrochelatase: FeCH.
* Aminofructose 6-phosphate <=> Iminoerythrose 4-phosphate. Aminofructose 6-phosphate + D-Ribose 5-phosphate <=> Iminoerythrose 4-phosphate + Sedoheptulose 7-phosphate (R06590, EC 2.2.1.1). Catalysed by transketolase: 127285477.
* AMP <=> ADP. ATP + AMP <=> 2 ADP (R00127, EC 2.7.4.3). Catalysed by adenylate kinase: Ak6 (127290708).
* AMP <=> IMP. AMP + H2O <=> IMP + Ammonia (R00181, EC 3.5.4.6). Catalysed by AMP deaminase: AMPdeam (127277285).
* IMP <=> 1-(5'-Phosphoribosyl)-5-formamido-4-imidazolecarboxamide. IMP + H2O <=> 1-(5'-Phosphoribosyl)-5-formamido-4-imidazolecarboxamide (R01127, EC 3.5.4.10). Catalysed by phosphoribosylaminoimidazolecarboxamide formyltransferase / IMP cyclohydrolase: 127288085.
* IMP <=> Xanthosine 5'-phosphate. IMP + NAD+ + H2O <=> Xanthosine 5'-phosphate + NADH + H+ (R01130, EC 1.1.1.205). Catalysed by IMP dehydrogenase: ras (127276760).
* Xanthosine 5'-phosphate <=> Xanthosine. Xanthosine 5'-phosphate + H2O <=> Xanthosine + Orthophosphate (R02719, EC 3.1.3.5). Catalysed by 5'-nucleotidase: Nt5b (127289834); 5'-nucleotidase: 127284219.
* Xanthosine <=> Xanthine. Xanthosine + Orthophosphate <=> Xanthine + alpha-D-Ribose 1-phosphate (R02297, EC 2.4.2.1). Catalysed by purine-nucleoside phosphorylase: 127290212.
* AMP <=> ADP. Nucleoside triphosphate + AMP <=> NDP + ADP (R00333, EC 2.7.4.10). Catalysed by nucleoside-triphosphate--adenylate kinase: Ak3 (127278125).
* L-Asparagine <=> L-Aspartate. L-Asparagine + H2O <=> L-Aspartate + Ammonia (R00485, EC 3.5.1.1). Catalysed by L-asparaginase / beta-aspartyl-peptidase: 127286393.
* L-Asparagine <=> L-Aspartate. ATP + L-Aspartate + L-Glutamine + H2O <=> AMP + Diphosphate + L-Asparagine + L-Glutamate (R00578, EC 6.3.5.4). Catalysed by asparagine synthase (glutamine-hydrolysing): AsnS (127286686).
* (S)-Lactate <=> Pyruvate. (S)-Lactate + NAD+ <=> Pyruvate + NADH + H+ (R00703, EC 1.1.1.27). Catalysed by L-lactate dehydrogenase: 127281947, 127281948.
* Ethanol <=> Acetaldehyde. Ethanol + NADP+ <=> Acetaldehyde + NADPH + H+ (R00746, EC 1.1.1.2). Catalysed by alcohol dehydrogenase (NADP+): 127281198, 127285276, 127287426.
* Ethanol <=> Acetaldehyde. Ethanol + NAD+ <=> Acetaldehyde + NADH + H+ (R00754, EC 1.1.1.1). Catalysed by S-(hydroxymethyl)glutathione dehydrogenase / alcohol dehydrogenase: Fdh (127280729).
* 5-Phosphoribosylamine <=> 5-Phospho-alpha-D-ribose 1-diphosphate. 5-Phosphoribosylamine + Diphosphate + L-Glutamate <=> L-Glutamine + 5-Phospho-alpha-D-ribose 1-diphosphate + H2O (R01072, EC 2.4.2.14). Catalysed by amidophosphoribosyltransferase: 127280065.
* L-Leucine <=> 4-Methyl-2-oxopentanoate. L-Leucine + 2-Oxoglutarate <=> 4-Methyl-2-oxopentanoate + L-Glutamate (R01090, EC 2.6.1.42). Catalysed by branched-chain amino acid aminotransferase: Bcat.
* Butanoyl-CoA <=> Crotonoyl-CoA. Butanoyl-CoA + FAD <=> FADH2 + Crotonoyl-CoA (R01175, EC 1.3.3.6, 1.3.8.1, 1.3.8.7). Catalysed by acyl-CoA oxidase: 127287327; butyryl-CoA dehydrogenase: Arc42 (127284767); acyl-CoA dehydrogenase: Mcad (127282872); short-chain 2-methylacyl-CoA dehydrogenase: 127282391.
* alpha-D-Glucose <=> beta-D-Glucose (R01602, EC 5.1.3.3). Catalysed by aldose 1-epimerase: 127280984.
* beta-D-Glucose <=> beta-D-Glucose 6-phosphate. ATP + beta-D-Glucose <=> ADP + beta-D-Glucose 6-phosphate (R01600, EC 2.7.1.1). Catalysed by hexokinase: 127286325.
* beta-D-Glucose <=> beta-D-Glucose 6-phosphate. beta-D-Glucose + ADP <=> beta-D-Glucose 6-phosphate + AMP (R09086, EC 2.7.1.147). Catalysed by ADP-dependent glucokinase: 127285409.
* alpha-D-Glucose <=> alpha-D-Glucose 6-phosphate. ATP + alpha-D-Glucose <=> ADP + alpha-D-Glucose 6-phosphate (R01786, EC 2.7.1.1). Catalysed by hexokinase: 127286325.
* 2-Hexaprenyl-3-methyl-5-hydroxy-6-methoxy-1,4-benzoquinone <=> Ubiquinone-6. 2-Hexaprenyl-3-methyl-5-hydroxy-6-methoxy-1,4-benzoquinone + S-Adenosyl-L-methionine <=> Ubiquinone-6 + S-Adenosyl-L-homocysteine (R02175, EC 2.1.1.64). Catalysed by polyprenyldihydroxybenzoate methyltransferase / 3-demethylubiquinol 3-O-methyltransferase: Coq3.
* Bilirubin <=> Bilirubin beta-diglucuronide. 2 UDP-glucuronate + Bilirubin <=> 2 UDP + Bilirubin beta-diglucuronide (R02389, EC 2.4.1.17). Catalysed by glucuronosyltransferase: 127277036, 127280420, 127280423, 127283819, 127284024, 127284433, 127285402, 127287719.
* Bilirubin beta-diglucuronide <=> D-Urobilinogen. Bilirubin beta-diglucuronide + 2 H2O + 3 Reduced acceptor <=> D-Urobilinogen + 2 D-Glucuronate + 3 Acceptor (R04979, EC 3.2.1.31). Catalysed by beta-glucuronidase: 127288730.
* Bilirubin <=> Biliverdin. Bilirubin + NAD+ <=> Biliverdin + NADH + H+ (R02391, EC 1.3.1.24). Catalysed by biliverdin reductase / flavin reductase: 127280477.
* Bilirubin <=> Biliverdin. Bilirubin + NADP+ <=> Biliverdin + NADPH + H+ (R02393, EC 1.3.1.24). Catalysed by biliverdin reductase / flavin reductase: 127280477.
* (S)-3-Hydroxybutanoyl-CoA <=> Crotonoyl-CoA. (S)-3-Hydroxybutanoyl-CoA <=> Crotonoyl-CoA + H2O (R03026, EC 4.2.1.17). Catalysed by enoyl-CoA hydratase: Echs1 (127285767); enoyl-CoA hydratase / long-chain 3-hydroxyacyl-CoA dehydrogenase: Mtpalpha (127283650).
* (S)-2-Methylbutanoyl-CoA <=> 2-Methylbut-2-enoyl-CoA. (S)-2-Methylbutanoyl-CoA + Acceptor <=> 2-Methylbut-2-enoyl-CoA + Reduced acceptor (R03172, EC 1.3.8.1, 1.3.8.5, 1.3.8.7). Catalysed by butyryl-CoA dehydrogenase: Arc42; acyl-CoA dehydrogenase: Mcad; short-chain 2-methylacyl-CoA dehydrogenase: 127282391.
* Links (S)-2-Methylbutanoyl-CoA and CoA. (S)-2-Methylbutanoyl-CoA + Enzyme N6-(dihydrolipoyl)lysine <=> CoA + [Dihydrolipoyllysine-residue (2-methylpropanoyl)transferase] S-(2-methylbutanoyl)dihydrolipoyllysine (R03174, EC 2.3.1.168). Catalysed by 2-oxoisovalerate dehydrogenase E2 component (dihydrolipoyl transacylase): Dbct (127283369).
* (2E,6E)-Farnesol <=> 2-trans,6-trans-Farnesal. (2E,6E)-Farnesol + NADP+ <=> 2-trans,6-trans-Farnesal + NADPH + H+ (R03264, EC 1.1.1.216). Catalysed by NADP+-dependent farnesol dehydrogenase: 127283679, 127289200.
* 5-Phosphoribosylamine <=> 5'-Phosphoribosylglycinamide. ATP + 5-Phosphoribosylamine + Glycine <=> ADP + Orthophosphate + 5'-Phosphoribosylglycinamide (R04144, EC 6.3.4.13). Catalysed by phosphoribosylamine--glycine ligase / phosphoribosylglycinamide formyltransferase / phosphoribosylformylglycinamidine cyclo-ligase: Gart (127277476).
* 5'-Phosphoribosylglycinamide <=> 5'-Phosphoribosyl-N-formylglycinamide. 10-Formyltetrahydrofolate + 5'-Phosphoribosylglycinamide <=> Tetrahydrofolate + 5'-Phosphoribosyl-N-formylglycinamide (R04325, EC 2.1.2.2). Catalysed by phosphoribosylamine--glycine ligase / phosphoribosylglycinamide formyltransferase / phosphoribosylformylglycinamidine cyclo-ligase: Gart.
* 5'-Phosphoribosyl-N-formylglycinamide <=> 2-(Formamido)-N1-(5'-phosphoribosyl)acetamidine. ATP + 5'-Phosphoribosyl-N-formylglycinamide + L-Glutamine + H2O <=> ADP + Orthophosphate + 2-(Formamido)-N1-(5'-phosphoribosyl)acetamidine + L-Glutamate (R04463, EC 6.3.5.3). Catalysed by phosphoribosylformylglycinamidine synthase: Pfas (127278123).
* 2-(Formamido)-N1-(5'-phosphoribosyl)acetamidine <=> Aminoimidazole ribotide. ATP + 2-(Formamido)-N1-(5'-phosphoribosyl)acetamidine <=> ADP + Orthophosphate + Aminoimidazole ribotide (R04208, EC 6.3.3.1). Catalysed by phosphoribosylamine--glycine ligase / phosphoribosylglycinamide formyltransferase / phosphoribosylformylglycinamidine cyclo-ligase: Gart.
* 1-(5-Phospho-D-ribosyl)-5-amino-4-imidazolecarboxylate <=> Aminoimidazole ribotide. 1-(5-Phospho-D-ribosyl)-5-amino-4-imidazolecarboxylate <=> Aminoimidazole ribotide + CO2 (R04209, EC 4.1.1.21). Catalysed by phosphoribosylaminoimidazole carboxylase / phosphoribosylaminoimidazole-succinocarboxamide synthase: Paics (127280069).
* 1-(5-Phospho-D-ribosyl)-5-amino-4-imidazolecarboxylate <=> 1-(5'-Phosphoribosyl)-5-amino-4-(N-succinocarboxamide)-imidazole. ATP + 1-(5-Phospho-D-ribosyl)-5-amino-4-imidazolecarboxylate + L-Aspartate <=> ADP + Orthophosphate + 1-(5'-Phosphoribosyl)-5-amino-4-(N-succinocarboxamide)-imidazole (R04591, EC 6.3.2.6). Catalysed by phosphoribosylaminoimidazole carboxylase / phosphoribosylaminoimidazole-succinocarboxamide synthase: Paics.
* 1-(5'-Phosphoribosyl)-5-amino-4-(N-succinocarboxamide)-imidazole <=> 1-(5'-Phosphoribosyl)-5-amino-4-imidazolecarboxamide. 1-(5'-Phosphoribosyl)-5-amino-4-(N-succinocarboxamide)-imidazole <=> Fumarate + 1-(5'-Phosphoribosyl)-5-amino-4-imidazolecarboxamide (R04559, EC 4.3.2.2). Catalysed by adenylosuccinate lyase: Adsl (127286872).
* 1-(5'-Phosphoribosyl)-5-amino-4-imidazolecarboxamide <=> 1-(5'-Phosphoribosyl)-5-formamido-4-imidazolecarboxamide. 10-Formyltetrahydrofolate + 1-(5'-Phosphoribosyl)-5-amino-4-imidazolecarboxamide <=> Tetrahydrofolate + 1-(5'-Phosphoribosyl)-5-formamido-4-imidazolecarboxamide (R04560, EC 2.1.2.3). Catalysed by phosphoribosylaminoimidazolecarboxamide formyltransferase / IMP cyclohydrolase: 127288085.
* (2S,3S)-3-Hydroxy-2-methylbutanoyl-CoA <=> 2-Methylacetoacetyl-CoA. (2S,3S)-3-Hydroxy-2-methylbutanoyl-CoA + NAD+ <=> 2-Methylacetoacetyl-CoA + NADH + H+ (R04203, EC 1.1.1.178, 1.1.1.35). Catalysed by 3-hydroxyacyl-CoA dehydrogenase / 3-hydroxy-2-methylbutyryl-CoA dehydrogenase: scu (127281908).
* (2S,3S)-3-Hydroxy-2-methylbutanoyl-CoA <=> 2-Methylbut-2-enoyl-CoA. (2S,3S)-3-Hydroxy-2-methylbutanoyl-CoA <=> 2-Methylbut-2-enoyl-CoA + H2O (R04204, EC 4.2.1.17). Catalysed by enoyl-CoA hydratase: Echs1; enoyl-CoA hydratase / long-chain 3-hydroxyacyl-CoA dehydrogenase: Mtpalpha.
* 1,7-Dimethylxanthine <=> 1,7-Dimethyluric acid. 1,7-Dimethylxanthine + Oxygen + H2O <=> 1,7-Dimethyluric acid + Hydrogen peroxide (R07977, EC 1.17.3.2). Catalysed by xanthine dehydrogenase/oxidase: 127279179.
* alpha-D-Glucose <=> alpha-D-Glucose 6-phosphate. alpha-D-Glucose + ADP <=> alpha-D-Glucose 6-phosphate + AMP (R09085, EC 2.7.1.147). Catalysed by ADP-dependent glucokinase: 127285409.
* Very-long-chain (3R)-3-hydroxyacyl-CoA <=> Very-long-chain 3-oxoacyl-CoA. Very-long-chain (3R)-3-hydroxyacyl-CoA + NADP+ <=> Very-long-chain 3-oxoacyl-CoA + NADPH + H+ (R10826, EC 1.1.1.330). Catalysed by 17beta-estradiol 17-dehydrogenase / very-long-chain 3-oxoacyl-CoA reductase: spidey (127281527).
* Very-long-chain (3R)-3-hydroxyacyl-CoA <=> Very-long-chain trans-2,3-dehydroacyl-CoA. Very-long-chain (3R)-3-hydroxyacyl-CoA <=> Very-long-chain trans-2,3-dehydroacyl-CoA + H2O (R10827, EC 4.2.1.134). Catalysed by very-long-chain (3R)-3-hydroxyacyl-CoA dehydratase: Hacd1 (127280864).
* Very-long-chain trans-2,3-dehydroacyl-CoA <=> Very-long-chain acyl-CoA. Very-long-chain acyl-CoA + NADP+ <=> Very-long-chain trans-2,3-dehydroacyl-CoA + NADPH + H+ (R10828, EC 1.3.1.93). Catalysed by very-long-chain enoyl-CoA reductase: Sc2 (127277280).
* UDP-glucose <=> D-Glucose 1-phosphate. UTP + D-Glucose 1-phosphate <=> Diphosphate + UDP-glucose (R00289, EC 2.7.7.9). Catalysed by UTP--glucose-1-phosphate uridylyltransferase: UGP (127279892).
* UDP-glucose <=> Amylose. UDP-glucose + Amylose <=> UDP + Amylose (R00292, EC 2.4.1.11). Catalysed by glycogen synthase: GlyS (127288631).
* D-Fructose <=> D-Fructose 6-phosphate. ATP + D-Fructose <=> ADP + D-Fructose 6-phosphate (R00760, EC 2.7.1.1). Catalysed by hexokinase: 127286325.
* Sucrose <=> D-Fructose. Sucrose + H2O <=> D-Fructose + D-Glucose (R00801, EC 3.2.1.20). Catalysed by alpha-glucosidase: 127281363; maltase-glucoamylase: 127286035.
* UDP-glucose <=> alpha,alpha'-Trehalose 6-phosphate. UDP-glucose + alpha-D-Glucose 6-phosphate <=> UDP + alpha,alpha'-Trehalose 6-phosphate (R02737, EC 2.4.1.15). Catalysed by trehalose 6-phosphate synthase/phosphatase: Tps1 (127290390).
* alpha,alpha'-Trehalose 6-phosphate <=> alpha,alpha-Trehalose. alpha,alpha'-Trehalose 6-phosphate + H2O <=> alpha,alpha-Trehalose + Orthophosphate (R02778, EC 3.1.3.12). Catalysed by trehalose 6-phosphate synthase/phosphatase: Tps1.
* (S)-3-Methyl-2-oxopentanoic acid + Enzyme N6-(lipoyl)lysine <=> [Dihydrolipoyllysine-residue (2-methylpropanoyl)transferase] S-(2-methylbutanoyl)dihydrolipoyllysine + CO2 (R04225, EC 1.2.4.4). Catalysed by 2-oxoisovalerate dehydrogenase E1 component subunit alpha: BckdhA (127281132); 2-oxoisovalerate dehydrogenase E1 component subunit beta: BckdhB (127287727).
* Enzyme N6-(dihydrolipoyl)lysine + NAD+ <=> Enzyme N6-(lipoyl)lysine + NADH + H+ (R07618, EC 1.8.1.4). Catalysed by dihydrolipoyl dehydrogenase: 127288711.

Other genes on the map
* 127284543: Golgi-resident PAP phosphatase [K15759; EC 3.1.3.7]

Modules complete in this genome
* C10-C20 isoprenoid biosynthesis, non-plant eukaryotes (M00367)
* C5 isoprenoid biosynthesis, mevalonate pathway (M00095)
